One subsystem of Path2Models BMID000000140787, a genome-scale metabolic model of Dyadobacter fermentans (strain ATCC 700827 / DSM 18053 / NS114): 19 reactions and 18 genes.
The model assigns no subsystems; reactions are grouped by the KEGG pathway of their KEGG reaction, so a group may be only a fragment of its pathway. Arrows are two-way because the pipeline did not curate directions.

- CoA + 3-oxohexanoyl-CoA <=> acetyl-CoA(4-) + butanoyl-CoA in the intracellular. butanoyl-CoA:acetyl-CoA C-butanoyltransferase (EC 2.3.1.155, 2.3.1.16, 2.3.1.9), encoded by Dfer_2430 or Dfer_3553. KEGG R01177.
- CoA + 3-oxooctanoyl-CoA <=> acetyl-CoA(4-) + hexanoyl-CoA in the intracellular. Hexanoyl-CoA:acetyl-CoA C-acyltransferase (EC 2.3.1.155, 2.3.1.16, 2.3.1.9), encoded by Dfer_3553. KEGG R04747.
- CoA + 3-oxodecanoyl-CoA <=> acetyl-CoA(4-) + octanoyl-CoA(4-) in the intracellular. Octanoyl-CoA:acetyl-CoA C-acyltransferase (EC 2.3.1.155, 2.3.1.16, 2.3.1.9), encoded by Dfer_3553. KEGG R03778.
- CoA + 3-oxolauroyl-CoA <=> acetyl-CoA(4-) + decanoyl-CoA in the intracellular. Decanoyl-CoA:acetyl-CoA C-acyltransferase (EC 2.3.1.155, 2.3.1.16, 2.3.1.9), encoded by Dfer_3553. KEGG R04742.
- CoA + 3-oxotetradecanoyl-CoA <=> acetyl-CoA(4-) + lauroyl-CoA(4-) in the intracellular. Lauroyl-CoA:acetyl-CoA C-acyltransferase (EC 2.3.1.155, 2.3.1.16, 2.3.1.9), encoded by Dfer_3553. KEGG R03858.
- CoA + 3-oxopalmitoyl-CoA(4-) <=> acetyl-CoA(4-) + myristoyl-CoA(4-) in the intracellular. myristoyl-CoA:acetylCoA C-myristoyltransferase (EC 2.3.1.155, 2.3.1.16, 2.3.1.9), encoded by Dfer_3553. KEGG R03991.
- CoA + acetoacetyl-CoA(4-) <=> 2 acetyl-CoA(4-) in the intracellular. Acetyl-CoA:acetyl-CoA C-acetyltransferase (EC 2.3.1.16, 2.3.1.9), encoded by Dfer_2430. KEGG R00238.
- H(+) + CO(2) + crotonoyl-CoA(4-) + FADH2 <=> 2 H(+) + glutaryl-CoA(5-) + FAD in the intracellular. Glutaryl-CoA:(acceptor) 2,3-oxidoreductase (decarboxylating) (EC 1.3.8.6, 1.3.99.7), encoded by Dfer_2638 or Dfer_5685. KEGG R02487.
- diphosphate(3-) + AMP + palmitoyl-CoA <=> palmitate + CoA + ATP in the intracellular. Palmitate:CoA ligase (AMP-forming) (EC 6.2.1.12, 6.2.1.3), encoded by Dfer_3249. KEGG R01280.
- H2O + trans-dec-2-enoyl-CoA <=> (S)-3-hydroxydecanoyl-CoA in the intracellular. (S)-Hydroxydecanoyl-CoA hydro-lyase (EC 4.2.1.17, 4.2.1.74), encoded by MetaCyc_GI24_4255_MONOMER or MetaCyc_GI24_4471_MONOMER. KEGG R04744.
- H(+) + NADH(2-) + 3-oxodecanoyl-CoA <=> (S)-3-hydroxydecanoyl-CoA + NAD(+) in the intracellular. (S)-hydroxydecanoyl-CoA:NAD+ oxidoreductase (EC 1.1.1.211, 1.1.1.35), encoded by Dfer_3526. KEGG R04743.
- H(+) + NADH(2-) + acetoacetyl-CoA(4-) <=> (S)-3-hydroxybutanoyl-CoA(4-) + NAD(+) in the intracellular. (S)-3-Hydroxybutanoyl-CoA:NAD+ oxidoreductase (EC 1.1.1.157, 1.1.1.211, 1.1.1.35), encoded by Dfer_3526 or Dfer_1891 or Dfer_5650. KEGG R01975.
- H2O + crotonoyl-CoA(4-) <=> (S)-3-hydroxybutanoyl-CoA(4-) in the intracellular. (S)-3-Hydroxybutanoyl-CoA hydro-lyase (EC 4.2.1.-, 4.2.1.116, 4.2.1.17, 4.2.1.55), encoded by MetaCyc_GI24_4255_MONOMER or MetaCyc_GI24_4471_MONOMER. KEGG R03026.
- H(+) + NADH(2-) + 3-oxohexanoyl-CoA <=> (S)-3-hydroxyhexanoyl-CoA + NAD(+) in the intracellular. (S)-hydroxyhexanoyl-CoA:NAD+ oxidoreductase (EC 1.1.1.211, 1.1.1.35), encoded by Dfer_3526. KEGG R04748.
- H(+) + NADH(2-) + 3-oxooctanoyl-CoA <=> (S)-3-hydroxyoctanoyl-CoA + NAD(+) in the intracellular. (S)-hydroxyoctanoyl-CoA:NAD+ oxidoreductase (EC 1.1.1.211, 1.1.1.35), encoded by Dfer_3526. KEGG R04745.
- H(+) + NADH(2-) + 3-oxolauroyl-CoA <=> (S)-3-hydroxylauroyl-CoA + NAD(+) in the intracellular. (S)-3-hydroxydodecanoyl-CoA:NAD+ oxidoreductase (EC 1.1.1.211, 1.1.1.35), encoded by Dfer_3526. KEGG R04741.
- H(+) + NADH(2-) + 3-oxotetradecanoyl-CoA <=> (S)-3-hydroxytetradecanoyl-CoA + NAD(+) in the intracellular. (S)-3-Hydroxytetradecanoyl-CoA:NAD+ oxidoreductase (EC 1.1.1.211, 1.1.1.35), encoded by Dfer_3526. KEGG R04739.
- H2O + aldehyde + NAD(+) <=> 2 H(+) + NADH(2-) + fatty acid anion in the intracellular. Aldehyde:NAD+ oxidoreductase (EC 1.2.1.3, 1.2.1.5), encoded by Dfer_0072 or Dfer_5034 or MetaCyc_GI24_73_MONOMER or MetaCyc_GI24_2508_MONOMER or MetaCyc_GI24_2523_MONOMER or MetaCyc_GI24_4311_MONOMER or MetaCyc_GI24_4714_MONOMER or MetaCyc_GI24_5076_MONOMER. KEGG R00538, R00631.
- H(+) + NADH(2-) + 3-oxopalmitoyl-CoA(4-) <=> NAD(+) + (S)-3-hydroxypalmitoyl-CoA in the intracellular. (S)-3-Hydroxyhexadecanoyl-CoA:NAD+ oxidoreductase (EC 1.1.1.211, 1.1.1.35), encoded by Dfer_3526. KEGG R04737.

Genes: Dfer_3526, Dfer_1891, Dfer_5650, Dfer_2430, Dfer_3553, Dfer_2638, Dfer_5685, Dfer_0072, Dfer_5034, MetaCyc_GI24_73_MONOMER, MetaCyc_GI24_2508_MONOMER, MetaCyc_GI24_2523_MONOMER, MetaCyc_GI24_4311_MONOMER, MetaCyc_GI24_4714_MONOMER, MetaCyc_GI24_5076_MONOMER, Dfer_3249, MetaCyc_GI24_4255_MONOMER, MetaCyc_GI24_4471_MONOMER

Subsystem: Fatty acid degradation